A KEGG organism pathway
Organism: Staphylococcus casei (Prokaryotes > Bacteria > Bacilli > Staphylococcus)
Projected from a reference pathway through KEGG orthologs, so not all of it need apply to this organism.

## Reaction sequence 1
(1) beta-D-Glucose 6-phosphate => D-Glucono-1,5-lactone 6-phosphate. beta-D-Glucose 6-phosphate + NADP+ <=> D-Glucono-1,5-lactone 6-phosphate + NADPH + H+ (R02736, EC 1.1.1.363, 1.1.1.49). Catalysed by glucose-6-phosphate 1-dehydrogenase: zwf (QMO72_07040). Alternatively: beta-D-Glucose 6-phosphate + NAD+ <=> D-Glucono-1,5-lactone 6-phosphate + NADH + H+ (R10907, EC 1.1.1.363). Catalysed by glucose-6-phosphate 1-dehydrogenase: zwf.
(2) D-Glucono-1,5-lactone 6-phosphate => 6-Phospho-D-gluconate. D-Glucono-1,5-lactone 6-phosphate + H2O <=> 6-Phospho-D-gluconate (R02035, EC 3.1.1.31). Catalysed by 6-phosphogluconolactonase: QMO72_04590.
(3) 6-Phospho-D-gluconate => D-Ribulose 5-phosphate. 6-Phospho-D-gluconate + NADP+ <=> D-Ribulose 5-phosphate + CO2 + NADPH + H+ (R01528, EC 1.1.1.44). Catalysed by 6-phosphogluconate dehydrogenase: gndA (QMO72_07020). Alternatively: 6-Phospho-D-gluconate + NAD+ <=> D-Ribulose 5-phosphate + CO2 + NADH + H+ (R10221, EC 1.1.1.343). Catalysed by 6-phosphogluconate dehydrogenase: gndA.
(4) D-Ribulose 5-phosphate <=> D-Xylulose 5-phosphate (R01529, EC 5.1.3.1). Catalysed by ribulose-phosphate 3-epimerase: rpe (QMO72_08535).
(5) From the product of step 3: D-Ribulose 5-phosphate <=> D-Ribose 5-phosphate. D-Ribose 5-phosphate <=> D-Ribulose 5-phosphate (R01056, EC 5.3.1.6). Catalysed by ribose 5-phosphate isomerase A: QMO72_03050; ribose 5-phosphate isomerase B: rpiB (QMO72_02850).
(6) D-Ribose 5-phosphate + D-Xylulose 5-phosphate <=> Sedoheptulose 7-phosphate + D-Glyceraldehyde 3-phosphate. Sedoheptulose 7-phosphate + D-Glyceraldehyde 3-phosphate <=> D-Ribose 5-phosphate + D-Xylulose 5-phosphate (R01641, EC 2.2.1.1). Catalysed by transketolase: tkt (QMO72_07940).
(7) Sedoheptulose 7-phosphate + D-Glyceraldehyde 3-phosphate <=> D-Erythrose 4-phosphate + D-Fructose 6-phosphate (R08575, EC 2.2.1.2). Catalysed by transaldolase: QMO72_05365.
(8) D-Erythrose 4-phosphate + D-Xylulose 5-phosphate <=> D-Fructose 6-phosphate + D-Glyceraldehyde 3-phosphate. D-Fructose 6-phosphate + D-Glyceraldehyde 3-phosphate <=> D-Erythrose 4-phosphate + D-Xylulose 5-phosphate (R01067, EC 2.2.1.1). Catalysed by transketolase: tkt.
(9) D-Fructose 6-phosphate <=> alpha-D-Glucose 6-phosphate. alpha-D-Glucose 6-phosphate <=> D-Fructose 6-phosphate (R13199, EC 5.3.1.9). Catalysed by glucose-6-phosphate isomerase: QMO72_09745.
(10) alpha-D-Glucose 6-phosphate <=> beta-D-Glucose 6-phosphate (R02739, EC 5.3.1.9). Catalysed by glucose-6-phosphate isomerase: QMO72_09745.

## Reaction sequence 2
(1) alpha-D-Glucose => alpha-D-Glucose 6-phosphate. ATP + alpha-D-Glucose <=> ADP + alpha-D-Glucose 6-phosphate (R01786, EC 2.7.1.2). Catalysed by glucokinase: QMO72_06835.
(2) alpha-D-Glucose 6-phosphate <=> D-Fructose 6-phosphate. Reaction R13199 (QMO72_09745), as in step 9 of reaction sequence 1.
(3) D-Fructose 6-phosphate => D-Fructose 1,6-bisphosphate. ATP + D-Fructose 6-phosphate <=> ADP + D-Fructose 1,6-bisphosphate (R00756, EC 2.7.1.11). Catalysed by 6-phosphofructokinase 1: pfkA (QMO72_06070).
(4) D-Fructose 1,6-bisphosphate <=> Glycerone phosphate + D-Glyceraldehyde 3-phosphate (R01068, EC 4.1.2.13). Catalysed by fructose-bisphosphate aldolase, class I: QMO72_01320; fructose-bisphosphate aldolase, class II: QMO72_04025.
(5) Glycerone phosphate <=> D-Glyceraldehyde 3-phosphate. D-Glyceraldehyde 3-phosphate <=> Glycerone phosphate (R01015, EC 5.3.1.1). Catalysed by triosephosphate isomerase (TIM): tpiA (QMO72_10405).
(6) D-Glyceraldehyde 3-phosphate <=> 3-Phospho-D-glyceroyl phosphate. D-Glyceraldehyde 3-phosphate + Orthophosphate + NAD+ <=> 3-Phospho-D-glyceroyl phosphate + NADH + H+ (R01061, EC 1.2.1.12, 1.2.1.59). Catalysed by glyceraldehyde 3-phosphate dehydrogenase (phosphorylating): gap (QMO72_10415); glyceraldehyde-3-phosphate dehydrogenase (NAD(P)+) (phosphorylating): gap (QMO72_06120). Alternatively: D-Glyceraldehyde 3-phosphate + Orthophosphate + NADP+ <=> 3-Phospho-D-glyceroyl phosphate + NADPH + H+ (R01063, EC 1.2.1.59). Catalysed by glyceraldehyde-3-phosphate dehydrogenase (NAD(P)+) (phosphorylating): gap.
(7) 3-Phospho-D-glyceroyl phosphate <=> 3-Phospho-D-glycerate. ATP + 3-Phospho-D-glycerate <=> ADP + 3-Phospho-D-glyceroyl phosphate (R01512, EC 2.7.2.3). Catalysed by phosphoglycerate kinase: QMO72_10410.
(8) 3-Phospho-D-glycerate <=> 2-Phospho-D-glycerate. 2-Phospho-D-glycerate <=> 3-Phospho-D-glycerate (R01518, EC 5.4.2.11, 5.4.2.12). Catalysed by 2,3-bisphosphoglycerate-dependent phosphoglycerate mutase: QMO72_02595, QMO72_12475; 2,3-bisphosphoglycerate-independent phosphoglycerate mutase: gpmI (QMO72_10400).
(9) 2-Phospho-D-glycerate <=> Phosphoenolpyruvate. 2-Phospho-D-glycerate <=> Phosphoenolpyruvate + H2O (R00658, EC 4.2.1.11). Catalysed by enolase 1/2/3: eno (QMO72_10395).
(10) Phosphoenolpyruvate => Pyruvate. ATP + Pyruvate <=> ADP + Phosphoenolpyruvate (R00200, EC 2.7.1.40). Catalysed by pyruvate kinase: pyk (QMO72_06075).

## Reaction sequence 3
(1) Acetyl-CoA + Oxaloacetate <=> Citrate. Citrate + CoA <=> Acetyl-CoA + H2O + Oxaloacetate (R00351, EC 2.3.3.1). Catalysed by citrate synthase: QMO72_06085.
(2) Citrate => Isocitrate. Citrate <=> cis-Aconitate + H2O (R01325, EC 4.2.1.3). Catalysed by aconitate hydratase: acnA (QMO72_07900). Then: Isocitrate <=> cis-Aconitate + H2O (R01900, EC 4.2.1.3). Catalysed by aconitate hydratase: acnA. Alternatively: Citrate <=> Isocitrate (R01324, EC 4.2.1.3). Catalysed by aconitate hydratase: acnA.
(3) Isocitrate => 2-Oxoglutarate. Isocitrate + NADP+ <=> Oxalosuccinate + NADPH + H+ (R01899, EC 1.1.1.42). Catalysed by isocitrate dehydrogenase: icd (QMO72_06090). Then: Oxalosuccinate <=> 2-Oxoglutarate + CO2 (R00268, EC 1.1.1.42). Catalysed by isocitrate dehydrogenase: icd. Alternatively: Isocitrate + NADP+ <=> 2-Oxoglutarate + CO2 + NADPH + H+ (R00267, EC 1.1.1.42). Catalysed by isocitrate dehydrogenase: icd.
(4) 2-Oxoglutarate + Enzyme N6-(lipoyl)lysine => [Dihydrolipoyllysine-residue succinyltransferase] S-succinyldihydrolipoyllysine. 2-Oxoglutarate + Thiamin diphosphate <=> 3-Carboxy-1-hydroxypropyl-ThPP + CO2 (R00621, EC 1.2.4.2). Catalysed by 2-oxoglutarate dehydrogenase E1 component: QMO72_07425. Then: 3-Carboxy-1-hydroxypropyl-ThPP + Enzyme N6-(lipoyl)lysine <=> [Dihydrolipoyllysine-residue succinyltransferase] S-succinyldihydrolipoyllysine + Thiamin diphosphate (R03316, EC 1.2.4.2). Catalysed by 2-oxoglutarate dehydrogenase E1 component: QMO72_07425. Alternatively: 2-Oxoglutarate + Enzyme N6-(lipoyl)lysine <=> [Dihydrolipoyllysine-residue succinyltransferase] S-succinyldihydrolipoyllysine + CO2 (R01700, EC 1.2.4.2). Catalysed by 2-oxoglutarate dehydrogenase E1 component: QMO72_07425.
(5) [Dihydrolipoyllysine-residue succinyltransferase] S-succinyldihydrolipoyllysine => Succinyl-CoA + Enzyme N6-(dihydrolipoyl)lysine. Succinyl-CoA + Enzyme N6-(dihydrolipoyl)lysine <=> CoA + [Dihydrolipoyllysine-residue succinyltransferase] S-succinyldihydrolipoyllysine (R02570, EC 2.3.1.61). Catalysed by 2-oxoglutarate dehydrogenase E2 component (dihydrolipoamide succinyltransferase): sucB (QMO72_07430).
(6) Enzyme N6-(dihydrolipoyl)lysine => Enzyme N6-(lipoyl)lysine. Enzyme N6-(dihydrolipoyl)lysine + NAD+ <=> Enzyme N6-(lipoyl)lysine + NADH + H+ (R07618, EC 1.8.1.4). Catalysed by dihydrolipoyl dehydrogenase: lpdA (QMO72_06980), lpdA (QMO72_09145).
- Alternative to steps 4-5: 2-Oxoglutarate <=> Succinyl-CoA. 2 Reduced ferredoxin + Succinyl-CoA + CO2 + 2 H+ <=> 2 Oxidized ferredoxin + 2-Oxoglutarate + CoA (R01197, EC 1.2.7.11, 1.2.7.3). Catalysed by 2-oxoglutarate/2-oxoacid ferredoxin oxidoreductase subunit alpha: QMO72_08170; 2-oxoglutarate/2-oxoacid ferredoxin oxidoreductase subunit beta: QMO72_08165.
(7) Succinyl-CoA <=> Succinate. ATP + Succinate + CoA <=> ADP + Orthophosphate + Succinyl-CoA (R00405, EC 6.2.1.5). Catalysed by succinyl-CoA synthetase alpha subunit: sucD (QMO72_08385); succinyl-CoA synthetase beta subunit: sucC (QMO72_08390).
(8) Succinate <=> Fumarate. Quinone + Succinate <=> Hydroquinone + Fumarate (R02164, EC 1.3.5.1). Catalysed by succinate dehydrogenase flavoprotein subunit: sdhA (QMO72_08920); succinate dehydrogenase iron-sulfur subunit: sdhB (QMO72_08915); succinate dehydrogenase cytochrome b subunit: QMO72_08925.
(9) Fumarate <=> (S)-Malate. (S)-Malate <=> Fumarate + H2O (R01082, EC 4.2.1.2). Catalysed by fumarate hydratase, class II: fumC (QMO72_05095).
(10) (S)-Malate => Oxaloacetate. (S)-Malate + NAD+ <=> Oxaloacetate + NADH + H+ (R00342, EC 1.1.1.37). Catalysed by malate dehydrogenase: mdh (QMO72_10850). Alternatively: (S)-Malate + Quinone <=> Oxaloacetate + Hydroquinone (R00361, EC 1.1.5.4). Catalysed by malate dehydrogenase (quinone): lqo (QMO72_00235), mqo (QMO72_01085), mqo (QMO72_02920).

## Reaction sequence 4
(1) D-Ribulose 5-phosphate + Formaldehyde <=> D-arabino-Hex-3-ulose 6-phosphate (R05338, EC 4.1.2.43). Catalysed by 3-hexulose-6-phosphate synthase: hxlA (QMO72_11445), QMO72_13360, hxlA (QMO72_13455).
(2) D-arabino-Hex-3-ulose 6-phosphate <=> D-Fructose 6-phosphate (R05339, EC 5.3.1.27). Catalysed by 6-phospho-3-hexuloisomerase: hxlB (QMO72_11440), hxlB (QMO72_13355), hxlB (QMO72_13450).
(3) D-Fructose 6-phosphate => D-Fructose 1,6-bisphosphate. Reaction R00756 (pfkA), as in step 3 of reaction sequence 2.
(4) D-Fructose 1,6-bisphosphate <=> D-Glyceraldehyde 3-phosphate. Reaction R01068 (QMO72_01320, QMO72_04025), as in step 4 of reaction sequence 2.

## Reaction sequence 5
(1) Glycine + Lipoylprotein <=> [Protein]-S8-aminomethyldihydrolipoyllysine + CO2 (R03425, EC 1.4.4.2). Catalysed by glycine cleavage system P protein (glycine dehydrogenase) subunit 1: gcvPA (QMO72_06890); glycine cleavage system P protein (glycine dehydrogenase) subunit 2: gcvPB (QMO72_06895).
(2) [Protein]-S8-aminomethyldihydrolipoyllysine + Tetrahydrofolate <=> Dihydrolipoylprotein + 5,10-Methylenetetrahydrofolate + Ammonia (R04125, EC 2.1.2.10). Catalysed by glycine cleavage system T protein (aminomethyltransferase): gcvT (QMO72_06885).
(3) Dihydrolipoylprotein => Lipoylprotein. Dihydrolipoylprotein + NAD+ <=> Lipoylprotein + NADH + H+ (R03815, EC 1.8.1.4). Catalysed by dihydrolipoyl dehydrogenase: lpdA.
(4) From the substrate of step 2: Glycine + Tetrahydrofolate => Ammonia + 5,10-Methylenetetrahydrofolate. Glycine + Tetrahydrofolate + NAD+ <=> 5,10-Methylenetetrahydrofolate + Ammonia + CO2 + NADH + H+ (R01221, EC 1.4.1.27). Catalysed by glycine cleavage system P protein (glycine dehydrogenase) subunit 1: gcvPA; glycine cleavage system P protein (glycine dehydrogenase) subunit 2: gcvPB; dihydrolipoyl dehydrogenase: lpdA; glycine cleavage system T protein (aminomethyltransferase): gcvT; glycine cleavage system H protein: gcvH (QMO72_10085).

## Reaction sequence 6
(1) L-Serine => O-Acetyl-L-serine. L-Serine + Acetyl-CoA <=> O-Acetyl-L-serine + CoA (R00586, EC 2.3.1.30). Catalysed by serine O-acetyltransferase: cysE (QMO72_11780).
(2) O-Acetyl-L-serine + Hydrogen sulfide => L-Cysteine. O-Acetyl-L-serine + Hydrogen sulfide <=> L-Cysteine + Acetate (R00897, EC 2.5.1.47). Catalysed by cysteine synthase: cysK (QMO72_11940).

## Reaction sequence 7
(1) Acetyl-CoA <=> Acetyl phosphate. Acetyl-CoA + Orthophosphate <=> CoA + Acetyl phosphate (R00230, EC 2.3.1.8). Catalysed by phosphate acetyltransferase: pta (QMO72_11360).
(2) Acetyl phosphate <=> Acetate. ATP + Acetate <=> ADP + Acetyl phosphate (R00315, EC 2.7.2.1). Catalysed by acetate kinase: QMO72_05995.

## Reaction sequence 8 (genes listed for only part of it)
(1) Acetyl-CoA <=> Pyruvate. 2 Reduced ferredoxin + Acetyl-CoA + CO2 + 2 H+ <=> 2 Oxidized ferredoxin + Pyruvate + CoA (R01196, EC 1.2.7.11). Catalysed by 2-oxoglutarate/2-oxoacid ferredoxin oxidoreductase subunit alpha: QMO72_08170; 2-oxoglutarate/2-oxoacid ferredoxin oxidoreductase subunit beta: QMO72_08165.
(2) Pyruvate => Phosphoenolpyruvate. ATP + Pyruvate + Orthophosphate <=> AMP + Phosphoenolpyruvate + Diphosphate (R00206, EC 2.7.9.1). Catalysed by pyruvate, orthophosphate dikinase: ppdK (QMO72_01240).
(3) Phosphoenolpyruvate => Oxaloacetate. Reaction R00345. No gene is listed for this step.
- Alternative to steps 2-3: Pyruvate => Oxaloacetate. ATP + Pyruvate + HCO3- <=> ADP + Orthophosphate + Oxaloacetate (R00344, EC 6.4.1.1). Catalysed by pyruvate carboxylase: QMO72_09055.
(4) Oxaloacetate <=> (S)-Malate. Reaction R00342 (mdh), as in step 10 of reaction sequence 3.
(5) (S)-Malate <=> Fumarate. Reaction R01082 (fumC), as in step 9 of reaction sequence 3.
(6) Fumarate <=> Succinate. Reaction R02164 (sdhA, sdhB, QMO72_08925), as in step 8 of reaction sequence 3.
(7) Succinate <=> Succinyl-CoA. Reaction R00405 (sucD, sucC), as in step 7 of reaction sequence 3.
(8) Succinyl-CoA <=> 2-Oxoglutarate. Reaction R01197 (QMO72_08170, QMO72_08165), as in the alternative to steps 4-5 of reaction sequence 3.
(9) 2-Oxoglutarate <=> Isocitrate. Reaction R00267 (icd), as in step 3 of reaction sequence 3.
(10) Isocitrate => cis-Aconitate. Reaction R01900 (acnA), as in step 2 of reaction sequence 3.
(11) cis-Aconitate => Citrate. Reaction R01325 (acnA), as in step 2 of reaction sequence 3.
(12) Citrate => (3S)-Citryl-CoA. Reaction R01322. No gene is listed for this step.
(13) (3S)-Citryl-CoA => Oxaloacetate + Acetyl-CoA. Reaction R00354. No gene is listed for this step.

## Reaction sequence 9 (genes listed for only part of it)
(1) D-Gluconic acid => 2-Dehydro-3-deoxy-D-gluconate. Reaction R01538. No gene is listed for this step.
(2) 2-Dehydro-3-deoxy-D-gluconate => 2-Dehydro-3-deoxy-6-phospho-D-gluconate. ATP + 2-Dehydro-3-deoxy-D-gluconate <=> ADP + 2-Dehydro-3-deoxy-6-phospho-D-gluconate (R01541, EC 2.7.1.45). Catalysed by 2-dehydro-3-deoxygluconokinase: QMO72_11585, QMO72_13365.
(3) 2-Dehydro-3-deoxy-6-phospho-D-gluconate <=> D-Glyceraldehyde 3-phosphate + Pyruvate (R05605, EC 4.1.2.14). Catalysed by 2-dehydro-3-deoxyphosphogluconate aldolase / (4S)-4-hydroxy-2-oxoglutarate aldolase: eda (QMO72_11590), eda (QMO72_13350).
(4) D-Glyceraldehyde 3-phosphate <=> 3-Phospho-D-glyceroyl phosphate. Reaction R01061 (gap), as in step 6 of reaction sequence 2. Alternatively: Reaction R01063 (gap), as in step 6 of reaction sequence 2.
(5) 3-Phospho-D-glyceroyl phosphate <=> 3-Phospho-D-glycerate. Reaction R01512 (QMO72_10410), as in step 7 of reaction sequence 2.

## Further reactions
- Acetyl-CoA => Malonyl-CoA. ATP + Acetyl-CoA + HCO3- <=> ADP + Orthophosphate + Malonyl-CoA (R00742, EC 6.4.1.2). Catalysed by acetyl-CoA carboxylase, biotin carboxylase subunit: QMO72_06560, accC (QMO72_06935); acetyl-CoA carboxylase carboxyl transferase subunit alpha: QMO72_06065; acetyl-CoA carboxylase carboxyl transferase subunit beta: accD (QMO72_06060); acetyl-CoA carboxylase biotin carboxyl carrier protein: QMO72_06555, accB (QMO72_06930).
- (S)-3-Hydroxybutanoyl-CoA <=> Acetoacetyl-CoA. (S)-3-Hydroxybutanoyl-CoA + NAD+ <=> Acetoacetyl-CoA + NADH + H+ (R01975, EC 1.1.1.35). Catalysed by 3-hydroxyacyl-CoA dehydrogenase: QMO72_12845.
- Acetoacetyl-CoA <=> Acetyl-CoA. 2 Acetyl-CoA <=> CoA + Acetoacetyl-CoA (R00238, EC 2.3.1.9). Catalysed by acetyl-CoA C-acetyltransferase: QMO72_01905, QMO72_11430.
- D-Erythrose 4-phosphate + Glycerone phosphate => Sedoheptulose 1,7-bisphosphate. Sedoheptulose 1,7-bisphosphate <=> Glycerone phosphate + D-Erythrose 4-phosphate (R01829, EC 4.1.2.13). Catalysed by fructose-bisphosphate aldolase, class I: QMO72_01320; fructose-bisphosphate aldolase, class II: QMO72_04025.
- Hydrogen peroxide => Oxygen. 2 Hydrogen peroxide <=> Oxygen + 2 H2O (R00009, EC 1.11.1.6). Catalysed by catalase: QMO72_07980, QMO72_12450.
- Glycine => L-Serine. 5,10-Methylenetetrahydrofolate + Glycine + H2O <=> Tetrahydrofolate + L-Serine (R00945, EC 2.1.2.1). Catalysed by glycine hydroxymethyltransferase: glyA (QMO72_04085).
- (S)-Malate <=> Pyruvate. (S)-Malate + NAD+ <=> Pyruvate + CO2 + NADH + H+ (R00214, EC 1.1.1.38). Catalysed by malate dehydrogenase (oxaloacetate-decarboxylating): QMO72_06055, QMO72_13075.
- Acetate => Acetyl-CoA. ATP + Acetate + CoA <=> AMP + Diphosphate + Acetyl-CoA (R00235, EC 6.2.1.1). Catalysed by acetyl-CoA synthetase: acsA (QMO72_05880), QMO72_12650.
- Formate + Tetrahydrofolate => 10-Formyltetrahydrofolate. Tetrahydrofolate + Formate + ATP <=> ADP + Orthophosphate + 10-Formyltetrahydrofolate (R00943, EC 6.3.4.3). Catalysed by formate--tetrahydrofolate ligase: QMO72_05885.
- 10-Formyltetrahydrofolate => 5,10-Methenyltetrahydrofolate. 5,10-Methenyltetrahydrofolate + H2O <=> 10-Formyltetrahydrofolate + H+ (R01655, EC 3.5.4.9). Catalysed by methylenetetrahydrofolate dehydrogenase (NADP+) / methenyltetrahydrofolate cyclohydrolase: folD (QMO72_09310).
- 5,10-Methenyltetrahydrofolate => 5,10-Methylenetetrahydrofolate. 5,10-Methylenetetrahydrofolate + NADP+ <=> 5,10-Methenyltetrahydrofolate + NADPH (R01220, EC 1.5.1.5). Catalysed by methylenetetrahydrofolate dehydrogenase (NADP+) / methenyltetrahydrofolate cyclohydrolase: folD.
- 3-Oxopropanoate => Acetyl-CoA. 3-Oxopropanoate + CoA + NAD+ <=> Acetyl-CoA + CO2 + NADH + H+ (R00705, EC 1.2.1.18, 1.2.1.27). Catalysed by malonate-semialdehyde dehydrogenase (acetylating) / methylmalonate-semialdehyde dehydrogenase: QMO72_12960.
- 3-Oxopropanoate => Acetyl-CoA. 3-Oxopropanoate + CoA + NADP+ <=> Acetyl-CoA + CO2 + NADPH + H+ (R00706, EC 1.2.1.18). Catalysed by malonate-semialdehyde dehydrogenase (acetylating) / methylmalonate-semialdehyde dehydrogenase: QMO72_12960.
- Oxaloacetate => Phosphoenolpyruvate. ATP + Oxaloacetate <=> ADP + Phosphoenolpyruvate + CO2 (R00341, EC 4.1.1.49). Catalysed by phosphoenolpyruvate carboxykinase (ATP): pckA (QMO72_05330).
- 3-Phospho-D-glycerate => 3-Phosphonooxypyruvate. 3-Phospho-D-glycerate + NAD+ <=> 3-Phosphonooxypyruvate + NADH + H+ (R01513, EC 1.1.1.95). Catalysed by D-3-phosphoglycerate dehydrogenase / 2-oxoglutarate reductase: serA (QMO72_05920).
- D-Ribose 5-phosphate <=> 5-Phospho-alpha-D-ribose 1-diphosphate. ATP + D-Ribose 5-phosphate <=> AMP + 5-Phospho-alpha-D-ribose 1-diphosphate (R01049, EC 2.7.6.1). Catalysed by ribose-phosphate pyrophosphokinase: QMO72_12005.
- (Z)-But-2-ene-1,2,3-tricarboxylate <=> (2S,3R)-3-Hydroxybutane-1,2,3-tricarboxylate. (2S,3R)-3-Hydroxybutane-1,2,3-tricarboxylate <=> (Z)-But-2-ene-1,2,3-tricarboxylate + H2O (R04425, EC 4.2.1.99). Catalysed by aconitate hydratase A / 2-methylisocitrate dehydratase: acnA.
- Pyruvate => Acetyl-CoA. Pyruvate + CoA + NAD+ <=> Acetyl-CoA + CO2 + NADH + H+ (R00209, EC 1.2.1.104). Catalysed by pyruvate dehydrogenase E1 component subunit alpha: pdhA (QMO72_09160); pyruvate dehydrogenase E1 component subunit beta: QMO72_09155; dihydrolipoyl dehydrogenase: lpdA; pyruvate dehydrogenase E2 component (dihydrolipoyllysine-residue acetyltransferase): QMO72_09150.
- 2-Oxoglutarate => Succinyl-CoA. 2-Oxoglutarate + CoA + NAD+ <=> Succinyl-CoA + CO2 + NADH + H+ (R08549, EC 1.2.1.105). Catalysed by 2-oxoglutarate dehydrogenase E1 component: QMO72_07425; dihydrolipoyl dehydrogenase: lpdA; 2-oxoglutarate dehydrogenase E2 component (dihydrolipoamide succinyltransferase): sucB.
- alpha-D-Glucose 6-phosphate <=> beta-D-Fructose 6-phosphate (R02740, EC 5.3.1.9). Catalysed by glucose-6-phosphate isomerase: QMO72_09745.
- L-Serine => Ammonia + Pyruvate. L-Serine <=> Pyruvate + Ammonia (R00220, EC 4.3.1.17, 4.3.1.19). Catalysed by L-serine dehydratase: sdaAA (QMO72_08505), sdaAB (QMO72_08510); threonine dehydratase: ilvA (QMO72_04335).
- Ammonia => Carbamoyl phosphate. ATP + Ammonia + HCO3- <=> ADP + Carbamoyl phosphate + H2O (R00150, EC 2.7.2.2). Catalysed by carbamate kinase: arcC (QMO72_12290).
- Formate => CO2. Formate + NAD+ <=> H+ + CO2 + NADH (R00519, EC 1.17.1.9). Catalysed by formate dehydrogenase: QMO72_00495; formate dehydrogenase major subunit: fdhF (QMO72_03210).
- D-Gluconic acid => 6-Phospho-D-gluconate. ATP + D-Gluconic acid <=> ADP + 6-Phospho-D-gluconate (R01737, EC 2.7.1.12). Catalysed by gluconokinase: gntK (QMO72_02275).
- Links beta-D-Glucose and D-Glucono-1,5-lactone. beta-D-Glucose + NAD+ <=> D-Glucono-1,5-lactone + NADH + H+ (R01520, EC 1.1.1.47). Catalysed by glucose 1-dehydrogenase: QMO72_03450.
- Links beta-D-Glucose and D-Glucono-1,5-lactone. beta-D-Glucose + NADP+ <=> D-Glucono-1,5-lactone + NADPH + H+ (R01521, EC 1.1.1.47). Catalysed by glucose 1-dehydrogenase: QMO72_03450.

This pathway is Carbon metabolism - Staphylococcus casei.
KEGG pathway scaq01200
Class: Pathway map

## Modules complete in this genome
- Cysteine biosynthesis, serine => cysteine (M00021)
- Formaldehyde assimilation, ribulose monophosphate pathway (M00345)
- Citrate cycle, first carbon oxidation, oxaloacetate => 2-oxoglutarate (M00010)
- Citrate cycle, second carbon oxidation, 2-oxoglutarate => oxaloacetate (M00011)
- Glycolysis, core module involving three-carbon compounds (M00002)
- Pentose phosphate pathway (Pentose phosphate cycle) (M00004)
- PRPP biosynthesis, ribose-5P => PRPP (M00005)
- Pentose phosphate pathway, oxidative phase, glucose-6P => ribulose-5P (M00006)
- Glycolysis (Embden-Meyerhof pathway), glucose => pyruvate (M00001)
- Pentose phosphate pathway, non-oxidative phase, fructose-6P => ribose-5P (M00007)
- Citrate cycle (TCA cycle, Krebs cycle) (M00009)
- Glycine cleavage system (M00621)
- Phosphate acetyltransferase-acetate kinase pathway, acetyl-CoA => acetate (M00579)
- Pentose phosphate pathway, archaea, fructose-6P => ribose-5P (M00580)
- Pyruvate oxidation, pyruvate => acetyl-CoA (M00307)
